pentose phosphate pathway (partial) in an organism or community that the file does not name
Subsystem of BC (cumbof/muODE), a genome-scale metabolic model of an organism or community that the file does not name. It holds 11 reactions and 2 genes.

- D-Ribulose5-phosphate <=> D-Xylulose5-phosphate in the cytosol. D-Ribulose-5-phosphate 3-epimerase (EC 5.1.3.1), encoded by CP022412_2_1265.
- D-fructose-6-phosphate + Glyceraldehyde3-phosphate <=> D-Xylulose5-phosphate + D-Erythrose4-phosphate in the cytosol. D-Fructose 6-phosphate:D-glyceraldehyde-3-phosphate glycolaldehyde transferase (EC 2.2.1.1), encoded by CP022412_2_2023.
- Glyceraldehyde3-phosphate + Sedoheptulose7-phosphate <=> ribose-5-phosphate + D-Xylulose5-phosphate in the cytosol. Sedoheptulose-7-phosphate:D-glyceraldehyde-3-phosphate glycolaldehyde transferase (EC 2.2.1.1), encoded by CP022412_2_2023.
- ribose-5-phosphate + Aminofructose 6-phosphate <=> Sedoheptulose7-phosphate + Iminoerythrose 4-phosphate in the cytosol. sedoheptulose-7-phosphate:D-glyceraldehyde-3-phosphate glycolaldehydetransferase (EC 2.2.1.1), encoded by CP022412_2_2023.
- TPP + Sedoheptulose7-phosphate <=> ribose-5-phosphate + 2-(1,2-Dihydroxyethyl)-TPP in the cytosol. D-Sedoheptulose-7-phosphate:thiamin diphosphate glycolaldehydetransferase (EC 2.2.1.1), encoded by CP022412_2_2023.
- TPP + D-Xylulose5-phosphate <=> Glyceraldehyde3-phosphate + 2-(1,2-Dihydroxyethyl)-TPP in the cytosol. D-xylulose-5-phosphate:thiamin diphosphate glycolaldehydetransferase (EC 2.2.1.1), encoded by CP022412_2_2023.
- Glyceraldehyde3-phosphate + Sedoheptulose7-phosphate <=> D-Xylulose5-phosphate + alpha-D-Ribose 5-phosphate in the cytosol. Sedoheptulose-7-phosphate:D-glyceraldehyde-3-phosphate glycolaldehyde transferase (EC 2.2.1.1), encoded by CP022412_2_2023.
- Glyceraldehyde3-phosphate + 6-O-phosphonato-beta-D-fructofuranose <=> D-Xylulose5-phosphate + D-Erythrose4-phosphate in the cytosol. beta-D-Fructose 6-phosphate:D-glyceraldehyde-3-phosphate glycolaldehyde transferase (EC 2.2.1.1), encoded by CP022412_2_2023.
- Aminofructose 6-phosphate + alpha-D-Ribose 5-phosphate <=> Sedoheptulose7-phosphate + Iminoerythrose 4-phosphate in the cytosol. sedoheptulose-7-phosphate:D-glyceraldehyde-3-phosphate glycolaldehydetransferase (EC 2.2.1.1), encoded by CP022412_2_2023.
- TPP + Sedoheptulose7-phosphate <=> 2-(1,2-Dihydroxyethyl)-TPP + alpha-D-Ribose 5-phosphate in the cytosol. D-Sedoheptulose-7-phosphate:thiamin diphosphate glycolaldehydetransferase (EC 2.2.1.1), encoded by CP022412_2_2023.
- L-ribulose-5-phosphate <=> L-Xylulose 5-phosphate in the cytosol. Ribulose Phosphate 3 Epimerase (EC 5.1.3.1), encoded by CP022412_2_1265.